Glycolysis/gluconeogenesis in Dietzia cinnamea NBRC 102147
Subsystem of AGORA2 Dietzia cinnamea NBRC 102147, a genome-scale metabolic model of Dietzia cinnamea NBRC 102147, version 2.01. It holds 28 reactions and 41 genes.

1. 6-phospho-beta-glucosidase, EC 3.2.1.86
   Water + Salicin 6-phosphate → 2-(Hydroxymethyl)phenol + D-Glucose 6-phosphate  (cytosol)

2. alpha-D-Glucose 6-phosphate ketol-isomerase, EC 5.3.1.9
   D-Glucose 6-phosphate ⇌ beta-D-glucose 6-phosphate  (cytosol)
   Genes: DCI01S_RS09945

3. beta-D-Glucose 6-phosphate ketol-isomerase, EC 5.3.1.9
   beta-D-glucose 6-phosphate ⇌ D-Fructose 6-phosphate  (cytosol)
   Genes: DCI01S_RS09945

4. Phosphofructokinase, EC 2.7.1.11
   ATP + D-Fructose 6-phosphate → ADP + D-Fructose 1,6-bisphosphate + proton  (cytosol)
   Genes: DCI01S_RS11805

5. Fructose-Bisphosphate Aldolase, EC 4.1.2.13
   D-Fructose 1,6-bisphosphate ⇌ Dihydroxyacetone phosphate + Glyceraldehyde 3-phosphate  (cytosol)
   Genes: DCI01S_RS09210

6. Triose-Phosphate Isomerase, EC 5.3.1.1
   Dihydroxyacetone phosphate ⇌ Glyceraldehyde 3-phosphate  (cytosol)
   Genes: DCI01S_RS07475

7. Glyceraldehyde-3-Phosphate Dehydrogenase, EC 1.2.1.12, 1.2.1.59
   Glyceraldehyde 3-phosphate + Nicotinamide adenine dinucleotide + hydrogenphosphate ⇌ 3-Phospho-D-glyceroyl phosphate + proton + Nicotinamide adenine dinucleotide - reduced  (cytosol)
   Genes: DCI01S_RS07485

8. Acylphosphatase, EC 3.6.1.7
   3-Phospho-D-glyceroyl phosphate + Water → 3-Phospho-D-glycerate + proton + hydrogenphosphate  (cytosol)
   Genes: DCI01S_RS02435

9. Phosphoglycerate Kinase, EC 2.7.2.3
   3-Phospho-D-glycerate + ATP ⇌ 3-Phospho-D-glyceroyl phosphate + ADP  (cytosol)
   Genes: DCI01S_RS07480

10. Phosphoglycerate Mutase, EC 5.4.2.1, 5.4.2.11, 5.4.2.12
   D-Glycerate 2-phosphate ⇌ 3-Phospho-D-glycerate  (cytosol)
   Genes: DCI01S_RS03595

11. Fructose-Bisphosphatase, EC 3.1.3.11
   D-Fructose 1,6-bisphosphate + Water → D-Fructose 6-phosphate + hydrogenphosphate  (cytosol)
   Genes: DCI01S_RS01185

12. Glucose-6-Phosphate Isomerase, EC 5.3.1.9
   D-Glucose 6-phosphate ⇌ D-Fructose 6-phosphate  (cytosol)
   Genes: DCI01S_RS09945

13. phosphoglucomutase, EC 5.4.2.2
   beta D-Glucose 1-phosphate ⇌ beta-D-glucose 6-phosphate  (cytosol)
   Genes: DCI01S_RS03445

14. Phosphoglucomutase, EC 5.4.2.2, 5.4.2.5, 5.4.2.8
   D-Glucose 1-phosphate ⇌ D-Glucose 6-phosphate  (cytosol)

15. alcohol dehydrogenase (ethanol), EC 1.1.1.1, 1.1.1.71
   Ethanol + Nicotinamide adenine dinucleotide ⇌ Acetaldehyde + proton + Nicotinamide adenine dinucleotide - reduced  (cytosol)
   Genes: DCI01S_RS14455 or DCI01S_RS05290 or DCI01S_RS05630 or DCI01S_RS14095 or DCI01S_RS07190 or DCI01S_RS11440 or DCI01S_RS01130

16. Aldehyde Dehydrogenase (Acetaldehyde, NAD), EC 1.2.1.3, 1.2.1.5
   Acetaldehyde + Water + Nicotinamide adenine dinucleotide → Acetate + 2 proton + Nicotinamide adenine dinucleotide - reduced  (cytosol)
   Genes: DCI01S_RS00025 or DCI01S_RS14100 or DCI01S_RS11615 or DCI01S_RS14460 or DCI01S_RS08770 or DCI01S_RS05745 or DCI01S_RS02880 or DCI01S_RS12055 or DCI01S_RS11445

17. Acetyl Coenzyme A Synthetase, EC 6.2.1.1
   Acetate + ATP + Coenzyme A → Acetyl-CoA + AMP + Diphosphate  (cytosol)
   Genes: DCI01S_RS12100 or DCI01S_RS06135 or DCI01S_RS15095 or DCI01S_RS00910

18. Enolase, EC 4.2.1.11
   D-Glycerate 2-phosphate ⇌ Water + Phosphoenolpyruvate  (cytosol)
   Genes: DCI01S_RS15765

19. Pyruvate Kinase, EC 2.7.1.40
   ADP + proton + Phosphoenolpyruvate → ATP + Pyruvate  (cytosol)
   Genes: DCI01S_RS08310

20. L-Lactate Dehydrogenase, EC 1.1.1.27
   L-lactate + Nicotinamide adenine dinucleotide ⇌ proton + Nicotinamide adenine dinucleotide - reduced + Pyruvate  (cytosol)
   Genes: DCI01S_RS14260 or DCI01S_RS10030

21. phosphoenolpyruvate synthase, EC 2.7.9.2
   ATP + Water + Pyruvate → AMP + 2 proton + Phosphoenolpyruvate + hydrogenphosphate  (cytosol)
   Genes: DCI01S_RS11490

22. fructose-1-phosphate kinase, EC 2.7.1.56
   ATP + D-Fructose 1-phosphate → ADP + D-Fructose 1,6-bisphosphate + proton  (cytosol)
   Genes: DCI01S_RS04475 and unknown gene

23. glucose-1-phosphate adenylyltransferase, EC 2.7.7.27
   ATP + D-Glucose 1-phosphate + proton → ADP alpha-D-glucoside(2-) + Diphosphate  (cytosol)
   Genes: unknown gene and (DCI01S_RS01595 or DCI01S_RS01465)

24. Hexokinase (D-Glucose:ATP), EC 2.7.1.1, 2.7.1.2
   ATP + D-glucose → ADP + D-Glucose 6-phosphate + proton  (cytosol)

25. pyruvate dehydrogenase (dihydrolipoamide dehydrogenase), EC 1.8.1.4
   dihydrolipoamide + Nicotinamide adenine dinucleotide → proton + lipoamide + Nicotinamide adenine dinucleotide - reduced  (cytosol)
   Genes: DCI01S_RS04070 or DCI01S_RS03435

26. Phosphoenolpyruvate Carboxykinase (GTP), EC 4.1.1.32
   GTP + Oxaloacetate → Carbon dioxide + GDP + Phosphoenolpyruvate  (cytosol)
   Genes: DCI01S_RS11595

27. Phosphofructokinase, EC 2.7.1.11
   ATP + D-Tagatose 6-phosphate → ADP + proton + D-Tagatose 1,6-biphosphate  (cytosol)
   Genes: (DCI01S_RS04475 and unknown gene) or DCI01S_RS11805

28. D-Glyceraldehyde:NAD+ Oxidoreductase Ec:1.2.1.3
   D-Glyceraldehyde + Water + Nicotinamide adenine dinucleotide ⇌ D-glycerate + 2 proton + Nicotinamide adenine dinucleotide - reduced  (cytosol)
   Genes: DCI01S_RS11445 or DCI01S_RS12055 or DCI01S_RS08770 or DCI01S_RS05745 or DCI01S_RS02880 or DCI01S_RS14460 or DCI01S_RS00025 or DCI01S_RS14100 or DCI01S_RS11615